Ruminococcus_2 (cgj-tang/MAMBO_MCMC_run): Purine metabolism
Organism: an organism or community that the file does not name
44 reactions and 34 genes.
The model file names no subsystems; reactions are grouped by the subsystem or pathway that their identifiers have in BiGG, VMH, KEGG or MetaCyc, so a group may be only a fragment of its pathway.

1. Ribonucleotide reductase: ATP, EC 1.17.4.2
   ATP + trdrd => H2O + dATP + trdox  (cytosol_0)
   Genes: (kb|g.508.peg.2596) or (kb|g.508.peg.1027) or (kb|g.508.peg.1423)

2. Deoxyadenosine aminohydrolase, EC 3.5.4.4
   H2O + H+ + Deoxyadenosine => NH3 + Deoxyinosine  (cytosol_0)
   Genes: kb|g.508.peg.923

3. Deoxyinosine:orthophosphate ribosyltransferase, EC 2.4.2.1, 2.4.2.4
   Phosphate + H+ + Deoxyinosine <=> HYXN + deoxyribose-1-phosphate  (cytosol_0)
   Genes: kb|g.508.peg.3367

4. IMP:pyrophosphate phosphoribosyltransferase, EC 2.4.2.8
   PRPP + HYXN => PPi + IMP  (cytosol_0)
   Genes: kb|g.508.peg.204

5. IMP 1,2-hydrolase (decyclizing), EC 2.1.2.3, 3.5.4.10
   H2O + IMP <=> FAICAR  (cytosol_0)
   Genes: (kb|g.508.peg.1141) and (kb|g.508.peg.1141)

6. 10-Formyltetrahydrofolate:5'-phosphoribosyl-5-amino-4-, EC 2.1.2.3
   10-Formyltetrahydrofolate + AICAR <=> Tetrahydrofolate + FAICAR  (cytosol_0)
   Genes: (kb|g.508.peg.1141) and (kb|g.508.peg.1141)

7. 10-Formyltetrahydrofolate:5'-phosphoribosylglycinamide, EC 2.1.2.2
   10-Formyltetrahydrofolate + GAR <=> H+ + Tetrahydrofolate + N-Formyl-GAR  (cytosol_0)
   Genes: kb|g.508.peg.1835

8. 5'-Phosphoribosylformylglycinamide:L-glutamine amido-ligase, EC 6.3.5.3
   H2O + ATP + L-Glutamine + N-Formyl-GAR => ADP + Phosphate + L-Glutamate + H+ + 5'-Phosphoribosylformylglycinamidine  (cytosol_0)
   Genes: unknown gene and (kb|g.508.peg.2260) and (kb|g.508.peg.2260)

9. 2-(Formamido)-N1-(5-phosphoribosyl)acetamidine cyclo-ligase, EC 6.3.3.1
   ATP + 5'-Phosphoribosylformylglycinamidine <=> ADP + Phosphate + H+ + AIR  (cytosol_0)
   Genes: kb|g.508.peg.1427

10. 1-(5-Phospho-D-ribosyl)-5-amino-4-imidazolecarboxylate carboxy-lyase, EC 4.1.1.21
   H+ + 5'-Phosphoribosyl-4-carboxy-5-aminoimidazole <=> CO2 + AIR  (cytosol_0)
   Genes: kb|g.508.peg.1983

11. IMP:NAD+ oxidoreductase, EC 1.1.1.205
   H2O + NAD + IMP <=> NADH + H+ + XMP  (cytosol_0)
   Genes: (kb|g.508.peg.1322) or (kb|g.508.peg.2957)

12. Xanthosine-5'-phosphate:L-glutamine amido-ligase (AMP-forming), EC 6.3.5.2
   H2O + ATP + L-Glutamine + XMP => PPi + AMP + L-Glutamate + H+ + GMP  (cytosol_0)
   Genes: kb|g.508.peg.2477

13. ATP:(d)GMP phosphotransferase, EC 2.7.4.8
   ATP + GMP <=> ADP + GDP  (cytosol_0)
   Genes: kb|g.508.peg.438

14. IMP:L-aspartate ligase (GDP-forming), EC 6.3.4.4
   GTP + L-Aspartate + IMP => Phosphate + GDP + 2 H+ + Adenylosuccinate  (cytosol_0)
   Genes: kb|g.508.peg.1188

15. N6-(1,2-Dicarboxyethyl)AMP AMP-lyase, EC 4.3.2.2
   Adenylosuccinate <=> AMP + Fumarate  (cytosol_0)
   Genes: kb|g.508.peg.872

16. 1-(5'-Phosphoribosyl)-5-amino-4-(N-succinocarboxamide)-imidazole, EC 4.3.2.2
   SAICAR <=> Fumarate + AICAR  (cytosol_0)
   Genes: kb|g.508.peg.872

17. Inosine ribohydrolase, EC 3.2.2.1, 3.2.2.2, 3.2.2.8
   H2O + Inosine <=> D-Ribose + HYXN  (cytosol_0)
   Genes: kb|g.508.peg.430

18. Adenosine ribohydrolase, EC 3.2.2.1, 3.2.2.7, 3.2.2.8
   H2O + Adenosine <=> D-Ribose + Adenine  (cytosol_0)
   Genes: kb|g.508.peg.430

19. Guanosine ribohydrolase, EC 3.2.2.1, 3.2.2.8
   H2O + Guanosine <=> D-Ribose + Guanine  (cytosol_0)
   Genes: kb|g.508.peg.430

20. Xanthosine ribohydrolase, EC 3.2.2.1, 3.2.2.8
   H2O + Xanthosine <=> D-Ribose + XAN  (cytosol_0)
   Genes: kb|g.508.peg.430

21. Xanthosine:orthophosphate ribosyltransferase, EC 2.4.2.-, 2.4.2.1
   Phosphate + H+ + Xanthosine <=> XAN + Ribose 1-phosphate  (cytosol_0)
   Genes: kb|g.508.peg.3367

22. XMP:pyrophosphate phosphoribosyltransferase, EC 2.4.2.22, 2.4.2.8
   PRPP + XAN => PPi + XMP  (cytosol_0)
   Genes: kb|g.508.peg.204

23. Adenosine:orthophosphate ribosyltransferase, EC 2.4.2.1
   Phosphate + H+ + Adenosine <=> Adenine + Ribose 1-phosphate  (cytosol_0)
   Genes: kb|g.508.peg.3367

24. AMP:pyrophosphate phosphoribosyltransferase, EC 2.4.2.7, 2.4.2.8
   PRPP + Adenine => PPi + AMP  (cytosol_0)
   Genes: kb|g.508.peg.553

25. Deoxyadenosine:orthophosphate ribosyltransferase, EC 2.4.2.1
   Phosphate + H+ + Deoxyadenosine <=> Adenine + deoxyribose-1-phosphate  (cytosol_0)
   Genes: kb|g.508.peg.3367

26. Deoxyguanosine:orthophosphate ribosyltransferase, EC 2.4.2.1, 2.4.2.4
   Phosphate + H+ + Deoxyguanosine <=> Guanine + deoxyribose-1-phosphate  (cytosol_0)
   Genes: kb|g.508.peg.3367

27. GMP:pyrophosphate phosphoribosyltransferase, EC 2.4.2.22, 2.4.2.7, 2.4.2.8
   PRPP + Guanine => PPi + GMP  (cytosol_0)
   Genes: kb|g.508.peg.204

28. guanosine:orthophosphate ribosyltransferase, EC 2.4.2.1, 2.4.2.15
   Phosphate + H+ + Guanosine <=> Guanine + Ribose 1-phosphate  (cytosol_0)
   Genes: kb|g.508.peg.3367

29. inosine:orthophosphate ribosyltransferase, EC 2.4.2.1, 2.4.2.15
   Phosphate + H+ + Inosine <=> HYXN + Ribose 1-phosphate  (cytosol_0)
   Genes: kb|g.508.peg.3367

30. ATP:GTP 3'-pyrophosphotransferase, EC 2.7.6.5
   ATP + GTP <=> AMP + Guanosine 5'-triphosphate,3'-diphosphate  (cytosol_0)
   Genes: (kb|g.508.peg.514) or (kb|g.508.peg.282)

31. Guanosine-3',5'-bis(diphosphate) 3'-pyrophosphohydrolase, EC 3.1.7.2
   H2O + Guanosine 3',5'-bis(diphosphate) => PPi + GDP  (cytosol_0)
   Genes: kb|g.508.peg.3473

32. ATP:AMP phosphotransferase, EC 2.7.4.11, 2.7.4.3
   ATP + dAMP <=> ADP + dADP  (cytosol_0)
   Genes: kb|g.508.peg.2325

33. Adenosine aminohydrolase, EC 3.5.4.4
   H2O + H+ + Adenosine => NH3 + Inosine  (cytosol_0)
   Genes: kb|g.508.peg.923

34. 1-(5-Phosphoribosyl)-5-amino-4-carboxyimidazole:L-aspartate ligase, EC 6.3.2.6
   ATP + L-Aspartate + 5'-Phosphoribosyl-4-carboxy-5-aminoimidazole => ADP + Phosphate + 2 H+ + SAICAR  (cytosol_0)
   Genes: kb|g.508.peg.2236

35. Ribonucleotide reductase: GTP, EC 1.17.4.2
   GTP + trdrd => H2O + dGTP + trdox  (cytosol_0)
   Genes: (kb|g.508.peg.2596) or (kb|g.508.peg.1027) or (kb|g.508.peg.1423)

36. dGTP triphosphohydrolase, EC 3.1.5.1
   H2O + dGTP <=> H+ + Deoxyguanosine + Triphosphate  (cytosol_0)
   Genes: kb|g.508.peg.1915

37. 5-Phosphoribosylamine:pyrophosphate phosphoribosyltransferase, EC 2.4.2.14
   H2O + L-Glutamine + PRPP => PPi + L-Glutamate + 5-Phosphoribosylamine  (cytosol_0)
   Genes: (kb|g.508.peg.1119) or (kb|g.508.peg.1743)

38. 5-Phospho-D-ribosylamine:glycine ligase (ADP-forming), EC 6.3.4.13
   ATP + Glycine + 5-Phosphoribosylamine => ADP + Phosphate + H+ + GAR  (cytosol_0)
   Genes: kb|g.508.peg.1369

39. ATP:AMP phosphotransferase, EC 2.7.4.3
   ATP + AMP <=> 2 ADP  (cytosol_0)
   Genes: kb|g.508.peg.2325

40. ATP:(d)GMP phosphotransferase, EC 2.7.4.12, 2.7.4.8
   ATP + dGMP <=> ADP + dGDP  (cytosol_0)
   Genes: kb|g.508.peg.438

41. Urea amidohydrolase, EC 3.5.1.5
   H2O + 2 H+ + Urea => CO2 + 2 NH3  (cytosol_0)
   Genes: ((kb|g.508.peg.3006) and (kb|g.508.peg.3146) and (kb|g.508.peg.3310) and (kb|g.508.peg.3202)) or ((kb|g.508.peg.3414) and (kb|g.508.peg.3414) and (kb|g.508.peg.3662))

42. ATP phosphohydrolase (protein-secreting), EC 3.6.1.15, 3.6.1.3, 3.6.1.5
   H2O + ATP => ADP + Phosphate + H+  (cytosol_0)
   Genes: unknown gene

43. rxn04457
   H+ + 5-Hydroxy-2-oxo-4-ureido-2,5-dihydro-1H-imidazole-5-carboxylate => CO2 + (R)-Allantoin  (cytosol_0)
   Genes: unknown gene

44. rxn04456, EC 4.1.1.-
   H+ + 5-Hydroxy-2-oxo-4-ureido-2,5-dihydro-1H-imidazole-5-carboxylate => CO2 + Allantoin  (cytosol_0)
   Genes: unknown gene

Genes: kb|g.508.peg.1427, kb|g.508.peg.3367, kb|g.508.peg.2596, kb|g.508.peg.1027, kb|g.508.peg.1423, kb|g.508.peg.923, kb|g.508.peg.1141, kb|g.508.peg.204, kb|g.508.peg.514, kb|g.508.peg.282, kb|g.508.peg.3473, kb|g.508.peg.2325, kb|g.508.peg.438, kb|g.508.peg.872, kb|g.508.peg.2236, kb|g.508.peg.2260, kb|g.508.peg.430, kb|g.508.peg.2477, kb|g.508.peg.1119, kb|g.508.peg.1743, kb|g.508.peg.1322, kb|g.508.peg.2957, kb|g.508.peg.1983, kb|g.508.peg.553, kb|g.508.peg.1188, kb|g.508.peg.1835, kb|g.508.peg.1915, kb|g.508.peg.1369, kb|g.508.peg.3006, kb|g.508.peg.3146, kb|g.508.peg.3310, kb|g.508.peg.3202, kb|g.508.peg.3414, kb|g.508.peg.3662